One subsystem of AGORA2 Pseudomonas aeruginosa PGPR2, a genome-scale metabolic model of Pseudomonas aeruginosa PGPR2, version 2.01: 4 reactions and 4 genes.
Reactions are grouped by the subsystem they have in other AGORA2 strains.

1. Adenine Phosphoribosyltransferase, EC 2.4.2.7, 2.4.2.8
   Adenine + 5-Phospho-alpha-D-ribose 1-diphosphate => AMP + Diphosphate  (cytoplasm)
   Genes: PGPR2_20245
   Rhea 16612; KEGG R00190; MetaNetX MNXR95482

2. Guanine Phosphoribosyltransferase, EC 2.4.2.22, 2.4.2.7, 2.4.2.8
   Guanine + 5-Phospho-alpha-D-ribose 1-diphosphate => GMP + Diphosphate  (cytoplasm)
   Genes: PGPR2_26790
   Rhea 25427; KEGG R01229; MetaNetX MNXR100409

3. Hypoxanthine Phosphoribosyltransferase (Hypoxanthine), EC 2.4.2.8
   Hypoxanthine + 5-Phospho-alpha-D-ribose 1-diphosphate => IMP + Diphosphate  (cytoplasm)
   Genes: PGPR2_26790
   Rhea 17976; KEGG R01132; MetaNetX MNXR100752

4. uracil phosphoribosyltransferase, EC 2.4.2.9
   5-Phospho-alpha-D-ribose 1-diphosphate + uracil => Diphosphate + UMP  (cytoplasm)
   Genes: (PGPR2_26795 or PGPR2_04305) and PGPR2_04305
   KEGG R00966; MetaNetX MNXR105142

Subsystem: Nucleotide salvage pathway